Lipoic acid metabolism in Streptomyces cattleya (strain ATCC 35852 / DSM 46488 / JCM 4925 / NBRC 14057 / NRRL 8057)
Subsystem of Path2Models BMID000000142284, a genome-scale metabolic model of Streptomyces cattleya (strain ATCC 35852 / DSM 46488 / JCM 4925 / NBRC 14057 / NRRL 8057). It holds 4 reactions and 2 genes.
The model assigns no subsystems; reactions are grouped by the KEGG pathway of their KEGG reaction, so a group may be only a fragment of its pathway. Arrows are two-way because the pipeline did not curate directions.

- 2 5'-deoxyadenosine + 2 L-methionine zwitterion + a [lipoyl-carrier protein] N6-lipoyl-L-lysine <-> 2 S-adenosyl-L-methionine + Protein N6-(octanoyl)lysine + 2 a sulfur acceptor in the intracellular. protein N6-(octanoyl)lysine:sulfur sulfurtransferase (EC 2.8.1.8), encoded by SCATT_13130. KEGG R07767.
- apoprotein + octanoyl-[acyl-carrier protein] <-> Protein N6-(octanoyl)lysine + holo-[acyl-carrier protein] in the intracellular. octanoyl-[acp]:protein N6-octanoyltransferase (EC 2.3.1.181), encoded by SCATT_13120. KEGG R07766.
- holo-[acyl-carrier protein] + a [lipoyl-carrier protein] N6-lipoyl-L-lysine <-> Lipoyl-[acp] + apoprotein in the intracellular. lipoyl-[acp]:protein N6-lipoyltransferase (EC 2.3.1.181), encoded by SCATT_13120. KEGG R07769.
- 2 5'-deoxyadenosine + 2 L-methionine zwitterion + Lipoyl-[acp] <-> 2 S-adenosyl-L-methionine + 2 a sulfur acceptor + octanoyl-[acyl-carrier protein] in the intracellular. octanoyl-[acp]:sulfur sulfurtransferase (EC 2.8.1.8), encoded by SCATT_13130. KEGG R07768.